0_base (AuReMe/MeneVal): 2-methylcitrate cycle II
Organism: an organism or community that the file does not name
3 reactions and 3 genes.
The model file names no subsystems; reactions are grouped by the subsystem or pathway that their identifiers have in BiGG, VMH, KEGG or MetaCyc, so a group may be only a fragment of its pathway.

- H2O + propanoyl-CoA + oxaloacetate <=> CoA + H+ + (2S,3S)-2-methylcitrate in the cytosol. 2-methylcitrate synthase, encoded by c0452.
- (2R,3S)-2-methylisocitrate <=> cis-2-methylaconitate + H2O in the cytosol. Aconitate hydratase 2, encoded by c0147.
- (2R,3S)-2-methylisocitrate <=> succinate + pyruvate in the cytosol. Probable methylisocitrate lyase, encoded by c0451.

Genes: c0452, c0147, c0451